# Metabolic pathways - Thalassospira indica (part 6 of 8)
KEGG pathway tii01100
Organism: Thalassospira indica (Prokaryotes > Bacteria > Alphaproteobacteria > Thalassospira)
Projected from a reference pathway through KEGG orthologs, so not all of it need apply to this organism.
Only part of this genome's gene assignments is listed here.

## Further reactions
- Ubiquinone + NADH + H+ => Ubiquinol + NAD+. Ubiquinone + NADH + H+ + 4 H+ <=> Ubiquinol + NAD+ + 4 H+ (R11945, EC 7.1.1.2). Catalysed by NADH-quinone oxidoreductase subunit A: DY252_13495; NADH-quinone oxidoreductase subunit B: DY252_13490; NADH-quinone oxidoreductase subunit C: DY252_13485; NADH-quinone oxidoreductase subunit D: DY252_13480; NADH-quinone oxidoreductase subunit F: nuoF (DY252_13470); NADH-quinone oxidoreductase subunit G: DY252_13465; NADH-quinone oxidoreductase subunit H: nuoH (DY252_13460); NADH-quinone oxidoreductase subunit I: nuoI (DY252_13455); NADH-quinone oxidoreductase subunit J: DY252_13450; NADH-quinone oxidoreductase subunit K: nuoK (DY252_13445); NADH-quinone oxidoreductase subunit L: DY252_13440; NADH-quinone oxidoreductase subunit M: DY252_13435; NADH-quinone oxidoreductase subunit N: nuoN (DY252_13430); NADH dehydrogenase (ubiquinone) flavoprotein 2: nuoE (DY252_13475).
- D-Ribose 5-phosphate <=> 5-Phospho-alpha-D-ribose 1-diphosphate. ATP + D-Ribose 5-phosphate <=> AMP + 5-Phospho-alpha-D-ribose 1-diphosphate (R01049, EC 2.7.6.1). Catalysed by ribose-phosphate pyrophosphokinase: DY252_05330.
- Thiosulfate <=> Sulfate. Thiosulfate + 5 H2O + 8 Ferricytochrome c <=> 2 Sulfate + 8 Ferrocytochrome c + 10 H+ (R10151). Catalysed by L-cysteine S-thiosulfotransferase: soxA (DY252_12655); L-cysteine S-thiosulfotransferase: soxX (DY252_12670); S-sulfosulfanyl-L-cysteine sulfohydrolase: soxB (DY252_12650); sulfane dehydrogenase subunit SoxC: soxC (DY252_12645); sulfur-oxidizing protein SoxY: soxY (DY252_12665); sulfur-oxidizing protein SoxZ: soxZ (DY252_12660); S-disulfanyl-L-cysteine oxidoreductase SoxD: DY252_12640.
- Hydrogen sulfide <=> Sulfur. Hydrogen sulfide + 2 Ferricytochrome c <=> Sulfur + 2 Ferrocytochrome c + 2 H+ (R09499, EC 1.8.2.3). Catalysed by sulfide dehydrogenase [flavocytochrome c] flavoprotein chain: DY252_12630.
- 2-Oxoadipate <=> Glutaryl-CoA. 2-Oxoadipate + CoA + NAD+ <=> Glutaryl-CoA + CO2 + NADH + H+ (R01933, EC 1.2.1.-). Catalysed by dihydrolipoyl dehydrogenase: lpdA, DY252_20355; 2-oxoglutarate dehydrogenase E2 component (dihydrolipoamide succinyltransferase): DY252_20350.
- 3-Dehydroshikimate <=> 3,4-Dihydroxybenzoate. 3-Dehydroshikimate <=> 3,4-Dihydroxybenzoate + H2O (R01627, EC 4.2.1.118). Catalysed by 3-dehydroshikimate dehydratase: DY252_21760.
- Malonyl-[acyl-carrier protein] + Hexadecanoyl-[acp] <=> 3-Oxostearoyl-[acp]. Hexadecanoyl-[acp] + Malonyl-[acyl-carrier protein] <=> 3-Oxostearoyl-[acp] + Acyl-carrier protein + CO2 (R07762, EC 2.3.1.179, 2.3.1.41). Catalysed by 3-oxoacyl-[acyl-carrier-protein] synthase I: DY252_12520; 3-oxoacyl-[acyl-carrier-protein] synthase II: DY252_12535, fabF.
- 3-Oxostearoyl-[acp] <=> (3R)-3-Hydroxyoctadecanoyl-[acyl-carrier protein]. 3-Oxostearoyl-[acp] + NADPH + H+ <=> (3R)-3-Hydroxyoctadecanoyl-[acyl-carrier protein] + NADP+ (R07763, EC 1.1.1.100). Catalysed by 3-oxoacyl-[acyl-carrier protein] reductase: DY252_01345, DY252_01375, DY252_04225, fabG, DY252_15855, DY252_16085.
- (3R)-3-Hydroxyoctadecanoyl-[acyl-carrier protein] <=> (2E)-Octadecenoyl-[acp]. (3R)-3-Hydroxyoctadecanoyl-[acyl-carrier protein] <=> (2E)-Octadecenoyl-[acp] + H2O (R07764, EC 2.3.1.-, 4.2.1.-). Catalysed by 3-hydroxyacyl-[acyl-carrier-protein] dehydratase: fabZ.
- (2E)-Octadecenoyl-[acp] <=> Octadecanoyl-[acyl-carrier protein]. (2E)-Octadecenoyl-[acp] + NADH + H+ <=> Octadecanoyl-[acyl-carrier protein] + NAD+ (R07765, EC 1.3.1.9). Catalysed by enoyl-[acyl-carrier protein] reductase I: fabI; enoyl-[acyl-carrier protein] reductase II: DY252_07250.
- Retinol <=> Retinal. Retinol + NAD+ <=> Retinal + NADH + H+ (R02124, EC 1.1.1.1). Catalysed by S-(hydroxymethyl)glutathione dehydrogenase / alcohol dehydrogenase: DY252_03320; alcohol dehydrogenase, propanol-preferring: DY252_05360, adhP (DY252_14825).
- CoA <=> Acyl-carrier protein. CoA + Apo-[acyl-carrier protein] <=> Adenosine 3',5'-bisphosphate + Acyl-carrier protein (R01625, EC 2.7.8.7). Catalysed by holo-[acyl-carrier protein] synthase: DY252_13075.
- Pantetheine 4'-phosphate <=> Dephospho-CoA. Dephospho-CoA + H2O <=> Pantetheine 4'-phosphate + AMP (R03036, EC 3.6.1.9). Catalysed by nucleoside triphosphate diphosphatase: DY252_12730.
- Acetyl-CoA <=> Malonyl-CoA. Malonyl-CoA <=> Acetyl-CoA + CO2 (R00233, EC 4.1.1.9). Catalysed by malonyl-CoA decarboxylase: DY252_09590, DY252_13555.
- Acetoacetyl-CoA <=> Acetoacetate. ATP + Acetoacetate + CoA <=> AMP + Diphosphate + Acetoacetyl-CoA (R01357, EC 6.2.1.16). Catalysed by acetoacetyl-CoA synthetase: DY252_11875.
- Acetoacetyl-CoA <=> (S)-3-Hydroxybutanoyl-CoA. (S)-3-Hydroxybutanoyl-CoA + NADP+ <=> Acetoacetyl-CoA + NADPH + H+ (R01976, EC 1.1.1.157). Catalysed by 3-hydroxybutyryl-CoA dehydrogenase: DY252_04135.
- (R)-3-Hydroxybutanoyl-CoA <=> Poly-beta-hydroxybutyrate. n (R)-3-Hydroxybutanoyl-CoA <=> Poly-beta-hydroxybutyrate + n CoA (R04254, EC 2.3.1.304). Catalysed by poly[(R)-3-hydroxyalkanoate] polymerase subunit PhaC: DY252_05070, phaC (DY252_10890).
- Poly-beta-hydroxybutyrate <=> (R)-3-((R)-3-Hydroxybutanoyloxy)butanoate. Poly-beta-hydroxybutyrate + H2O <=> Poly[(R)-3-hydroxybutanoate]x + (R)-3-((R)-3-Hydroxybutanoyloxy)butanoate (R05118, EC 3.1.1.75). Catalysed by poly(3-hydroxybutyrate) depolymerase: phaZ (DY252_08685).
- 3-Oxopropanoate <=> beta-Alanine. L-Alanine + 3-Oxopropanoate <=> Pyruvate + beta-Alanine (R00907, EC 2.6.1.18). Catalysed by beta-alanine--pyruvate transaminase: DY252_07905, DY252_16125.
- Methylmalonate <=> (R)-Methylmalonyl-CoA. Methylmalonate + CoA + ATP <=> (R)-Methylmalonyl-CoA + AMP + Diphosphate (R03383, EC 6.2.1.-). Catalysed by malonyl-CoA/methylmalonyl-CoA synthetase: DY252_09585, DY252_12985.
- L-Glutamate <=> L-Glutamine. L-Glutamine + H2O <=> L-Glutamate + Ammonia (R00256, EC 3.5.1.2, 6.3.5.5). Catalysed by carbamoyl-phosphate synthase large subunit: DY252_05535; carbamoyl-phosphate synthase small subunit: DY252_05540; phosphoribosylformylglycinamidine synthase subunit PurQ / glutaminase: purQ.
- 2-Oxoglutarate <=> L-Glutamate. 2 L-Glutamate + NADP+ <=> L-Glutamine + 2-Oxoglutarate + NADPH + H+ (R00114, EC 1.4.1.13). Catalysed by glutamate synthase (NADPH) large chain: DY252_03855; glutamate synthase (NADPH) small chain: DY252_03850.
- L-Glutamate <=> (S)-1-Pyrroline-5-carboxylate. (S)-1-Pyrroline-5-carboxylate + NAD+ + 2 H2O <=> L-Glutamate + NADH + H+ (R00707, EC 1.2.1.88). Catalysed by RHH-type transcriptional regulator, proline utilization regulon repressor / proline dehydrogenase / delta 1-pyrroline-5-carboxylate dehydrogenase: putA.
- 2-Oxoglutarate <=> L-Glutamate. L-Glutamate + NAD+ + H2O <=> 2-Oxoglutarate + Ammonia + NADH + H+ (R00243, EC 1.4.1.2). Catalysed by glutamate dehydrogenase: DY252_02675.
- Glyoxylate <=> Glycolate. Glycolate + NADP+ <=> Glyoxylate + NADPH + H+ (R00465, EC 1.1.1.79). Catalysed by glyoxylate/hydroxypyruvate reductase: DY252_00165, DY252_00685, DY252_01330.
- (4R)-4-Hydroxy-2-oxoglutarate <=> L-erythro-4-Hydroxyglutamate. L-erythro-4-Hydroxyglutamate + 2-Oxoglutarate <=> (4R)-4-Hydroxy-2-oxoglutarate + L-Glutamate (R05052, EC 2.6.1.1). Catalysed by aspartate aminotransferase: DY252_05420.
- L-erythro-4-Hydroxyglutamate <=> L-1-Pyrroline-3-hydroxy-5-carboxylate. L-1-Pyrroline-3-hydroxy-5-carboxylate + NAD+ + 2 H2O <=> L-erythro-4-Hydroxyglutamate + NADH + H+ (R04444, EC 1.2.1.88). Catalysed by RHH-type transcriptional regulator, proline utilization regulon repressor / proline dehydrogenase / delta 1-pyrroline-5-carboxylate dehydrogenase: putA.
- L-erythro-4-Hydroxyglutamate <=> L-1-Pyrroline-3-hydroxy-5-carboxylate. L-1-Pyrroline-3-hydroxy-5-carboxylate + NADP+ + 2 H2O <=> L-erythro-4-Hydroxyglutamate + NADPH + H+ (R04445, EC 1.2.1.88). Catalysed by RHH-type transcriptional regulator, proline utilization regulon repressor / proline dehydrogenase / delta 1-pyrroline-5-carboxylate dehydrogenase: putA.
- L-erythro-4-Hydroxyglutamate <=> L-4-Hydroxyglutamate semialdehyde. L-erythro-4-Hydroxyglutamate + NADH + H+ <=> L-4-Hydroxyglutamate semialdehyde + NAD+ + H2O (R05051, EC 1.2.1.88). Catalysed by RHH-type transcriptional regulator, proline utilization regulon repressor / proline dehydrogenase / delta 1-pyrroline-5-carboxylate dehydrogenase: putA.
- (4R)-4-Hydroxy-2-oxoglutarate <=> L-erythro-4-Hydroxyglutamate. D-Aspartate + (4R)-4-Hydroxy-2-oxoglutarate <=> Oxaloacetate + L-erythro-4-Hydroxyglutamate (R05053, EC 2.6.1.21). Catalysed by D-alanine transaminase: DY252_16415.
- Glyoxylate <=> Glycolate. Glycolate + Acceptor <=> Glyoxylate + Reduced acceptor (R00476, EC 1.1.99.14). Catalysed by glycolate dehydrogenase FAD-linked subunit: DY252_03920; glycolate dehydrogenase FAD-binding subunit: glcE; glycolate dehydrogenase iron-sulfur subunit: DY252_03930.
- Glycine <=> L-Threonine. L-Threonine <=> Glycine + Acetaldehyde (R00751, EC 4.1.2.48). Catalysed by threonine aldolase: DY252_18055, DY252_18060.
- Acetate <=> Acetyl adenylate. ATP + Acetate <=> Diphosphate + Acetyl adenylate (R00316, EC 6.2.1.1). Catalysed by acetyl-CoA synthetase: DY252_02725, acs.
- Acetyl adenylate <=> Acetyl-CoA. Acetyl adenylate + CoA <=> AMP + Acetyl-CoA (R00236, EC 6.2.1.1). Catalysed by acetyl-CoA synthetase: DY252_02725, acs.
- Acetaldehyde <=> Acetate. Acetaldehyde + NAD+ + H2O <=> Acetate + NADH + H+ (R00710, EC 1.2.1.3). Catalysed by aldehyde dehydrogenase (NAD+): DY252_04420, DY252_12995, DY252_17310.
- Acetaldehyde <=> Acetate. Acetaldehyde + NADP+ + H2O <=> Acetate + NADPH + H+ (R00711, EC 1.2.1.-). Catalysed by aldehyde dehydrogenase: DY252_15770.
- Methylphosphonate <=> alpha-D-Ribose 1-methylphosphonate 5-triphosphate. ATP + Methylphosphonate <=> alpha-D-Ribose 1-methylphosphonate 5-triphosphate + Adenine (R10185, EC 2.7.8.37). Catalysed by alpha-D-ribose 1-methylphosphonate 5-triphosphate synthase subunit PhnL: phnL (DY252_20555); alpha-D-ribose 1-methylphosphonate 5-triphosphate synthase subunit PhnI: DY252_20540; alpha-D-ribose 1-methylphosphonate 5-triphosphate synthase subunit PhnH: phnH (DY252_20535); alpha-D-ribose 1-methylphosphonate 5-triphosphate synthase subunit PhnG: phnG (DY252_20530).
- alpha-D-Ribose 1-methylphosphonate 5-triphosphate <=> alpha-D-Ribose 1-methylphosphonate 5-phosphate. alpha-D-Ribose 1-methylphosphonate 5-triphosphate + H2O <=> alpha-D-Ribose 1-methylphosphonate 5-phosphate + Diphosphate (R10186, EC 3.6.1.63). Catalysed by alpha-D-ribose 1-methylphosphonate 5-triphosphate diphosphatase: DY252_20560.
- alpha-D-Ribose 1-methylphosphonate 5-phosphate <=> alpha-D-Ribose 1,2-cyclic phosphate 5-phosphate. alpha-D-Ribose 1-methylphosphonate 5-phosphate + S-Adenosyl-L-methionine + Reduced acceptor <=> alpha-D-Ribose 1,2-cyclic phosphate 5-phosphate + Methane + L-Methionine + 5'-Deoxyadenosine + Acceptor (R10204, EC 4.7.1.1). Catalysed by alpha-D-ribose 1-methylphosphonate 5-phosphate C-P lyase: DY252_20545.
- alpha-D-Ribose 1,2-cyclic phosphate 5-phosphate <=> D-Ribose 1,5-bisphosphate. alpha-D-Ribose 1,2-cyclic phosphate 5-phosphate + H2O <=> D-Ribose 1,5-bisphosphate (R10205, EC 3.1.4.55). Catalysed by phosphoribosyl 1,2-cyclic phosphate phosphodiesterase: DY252_12445.
- D-Ribose 1,5-bisphosphate <=> 5-Phospho-alpha-D-ribose 1-diphosphate. D-Ribose 1,5-bisphosphate + ATP <=> 5-Phospho-alpha-D-ribose 1-diphosphate + ADP (R06836, EC 2.7.4.23). Catalysed by ribose 1,5-bisphosphokinase: phnN (DY252_20565).
- Pyruvate <=> (R)-Lactate. (R)-Lactate + 2 Ferricytochrome c <=> Pyruvate + 2 Ferrocytochrome c + 2 H+ (R00197, EC 1.1.2.4). Catalysed by D-lactate dehydrogenase (cytochrome): DY252_06630.
- Acetyl phosphate <=> Acetate. Acetyl phosphate + H2O <=> Acetate + Orthophosphate (R00317, EC 3.6.1.7). Catalysed by acylphosphatase: DY252_09215.
- Pyruvate <=> Acetyl-CoA. Pyruvate + CoA + NAD+ <=> Acetyl-CoA + CO2 + NADH + H+ (R00209, EC 1.2.1.104). Catalysed by pyruvate dehydrogenase E1 component subunit alpha: pdhA (DY252_13195); pyruvate dehydrogenase E1 component subunit beta: DY252_13190; pyruvate dehydrogenase E1 component: DY252_03355; dihydrolipoyl dehydrogenase: lpdA, DY252_20355; pyruvate dehydrogenase E2 component (dihydrolipoyllysine-residue acetyltransferase): DY252_13185.
- Pyruvate <=> (S)-Lactate. (S)-Lactate + NAD+ <=> Pyruvate + NADH + H+ (R00703, EC 1.1.1.27). Catalysed by L-lactate dehydrogenase: DY252_20675.
- Pyruvate <=> L-Cysteine. L-Cysteine + H2O <=> Hydrogen sulfide + Pyruvate + Ammonia (R00782, EC 4.4.1.13, 4.4.1.28). Catalysed by cysteine-S-conjugate beta-lyase: metC; L-cysteine desulfidase: DY252_15475.
- L-Cystine <=> Thiocysteine. L-Cystine + H2O <=> Pyruvate + Ammonia + Thiocysteine (R02408, EC 4.4.1.13). Catalysed by cysteine-S-conjugate beta-lyase: metC.
- L-Cysteate <=> 3-Sulfopyruvate. L-Cysteate + 2-Oxoglutarate <=> 3-Sulfopyruvate + L-Glutamate (R02433, EC 2.6.1.1). Catalysed by aspartate aminotransferase: DY252_05420.
- Pyruvate <=> D-Alanine. D-Alanine + 2-Oxoglutarate <=> Pyruvate + D-Glutamate (R01148, EC 2.6.1.21). Catalysed by D-alanine transaminase: DY252_16415.
- D-Alanine <=> D-Alanyl-D-alanine. ATP + 2 D-Alanine <=> ADP + Orthophosphate + D-Alanyl-D-alanine (R01150, EC 6.3.2.4). Catalysed by D-alanine-D-alanine ligase: DY252_06450.
- Pyruvate <=> D-Alanine. D-Amino acid + Pyruvate <=> 2-Oxo acid + D-Alanine (R01344, EC 2.6.1.21). Catalysed by D-alanine transaminase: DY252_16415.
- Pyruvate <=> Mercaptopyruvate. Mercaptopyruvate + Thioredoxin <=> Hydrogen sulfide + Pyruvate + Thioredoxin disulfide (R03105, EC 2.8.1.2). Catalysed by thiosulfate/3-mercaptopyruvate sulfurtransferase: DY252_08140, DY252_11180.
- 3-Sulfinylpyruvate <=> 3-Sulfino-L-alanine. 3-Sulfino-L-alanine + 2-Oxoglutarate <=> 3-Sulfinylpyruvate + L-Glutamate (R02619, EC 2.6.1.1). Catalysed by aspartate aminotransferase: DY252_05420.
- L-Cysteine + [Enzyme]-cysteine <=> [Enzyme]-S-sulfanylcysteine. [Enzyme]-cysteine + L-Cysteine <=> [Enzyme]-S-sulfanylcysteine + L-Alanine (R07460, EC 2.8.1.7). Catalysed by cysteine desulfurase: iscS (DY252_14765), DY252_14770.
- Mercaptopyruvate <=> L-Cysteine. L-Cysteine + 2-Oxoglutarate <=> Mercaptopyruvate + Glutamate (R00896, EC 2.6.1.1). Catalysed by aspartate aminotransferase: DY252_05420.
- Phosphoenolpyruvate <=> Pyruvate. Nucleoside triphosphate + Pyruvate <=> NDP + Phosphoenolpyruvate (R02320, EC 2.7.1.40). Catalysed by pyruvate kinase: pyk.
- Oxaloacetate <=> L-Aspartate. L-Aspartate + H2O + Oxygen <=> Oxaloacetate + Ammonia + Hydrogen peroxide (R00357, EC 1.4.3.16). Catalysed by L-aspartate oxidase: DY252_19725.
- Glyoxylate <=> Glycolate. Glycolate + NAD+ <=> Glyoxylate + NADH + H+ (R00717, EC 1.1.1.26). Catalysed by glyoxylate reductase: DY252_18530.
- 2-Oxoglutarate <=> Succinyl-CoA. 2-Oxoglutarate + CoA + NAD+ <=> Succinyl-CoA + CO2 + NADH + H+ (R08549, EC 1.2.1.105). Catalysed by 2-oxoglutarate dehydrogenase E1 component: DY252_20345; dihydrolipoyl dehydrogenase: lpdA, DY252_20355; 2-oxoglutarate dehydrogenase E2 component (dihydrolipoamide succinyltransferase): DY252_20350.
- D-Glutamate <=> D-Glutamine. D-Glutamine + H2O <=> D-Glutamate + Ammonia (R01579, EC 3.5.1.2). Catalysed by phosphoribosylformylglycinamidine synthase subunit PurQ / glutaminase: purQ.
- 2-Methylpropanoyl-CoA <=> 2-Methylprop-2-enoyl-CoA. 2-Methylpropanoyl-CoA + Acceptor <=> 2-Methylprop-2-enoyl-CoA + Reduced acceptor (R02661, EC 1.3.8.1). Catalysed by butyryl-CoA dehydrogenase: DY252_03035.
- 2-Methylprop-2-enoyl-CoA <=> (S)-3-Hydroxyisobutyryl-CoA. 2-Methylprop-2-enoyl-CoA + H2O <=> (S)-3-Hydroxyisobutyryl-CoA (R04224, EC 4.2.1.17). Catalysed by enoyl-CoA hydratase: DY252_00605.
- (S)-3-Hydroxyisobutyrate <=> (S)-Methylmalonate semialdehyde. (S)-3-Hydroxyisobutyrate + NAD+ <=> (S)-Methylmalonate semialdehyde + NADH + H+ (R05066, EC 1.1.1.31). Catalysed by 3-hydroxyisobutyrate dehydrogenase: DY252_04415, mmsB (DY252_12940).
- (S)-Methylmalonate semialdehyde <=> Propanoyl-CoA. (S)-Methylmalonate semialdehyde + CoA + NAD+ <=> Propanoyl-CoA + CO2 + NADH + H+ (R00935, EC 1.2.1.27). Catalysed by malonate-semialdehyde dehydrogenase (acetylating) / methylmalonate-semialdehyde dehydrogenase: mmsA.
- (S)-Methylmalonate semialdehyde <=> Methylmalonate. (S)-Methylmalonate semialdehyde + NAD+ + H2O <=> Methylmalonate + NADH + H+ (R03869, EC 1.2.1.3). Catalysed by aldehyde dehydrogenase (NAD+): DY252_04420, DY252_12995, DY252_17310.
- (S)-Methylmalonate semialdehyde <=> L-3-Aminoisobutanoate. L-Alanine + (S)-Methylmalonate semialdehyde <=> Pyruvate + L-3-Aminoisobutanoate (R04187, EC 2.6.1.18). Catalysed by beta-alanine--pyruvate transaminase: DY252_07905, DY252_16125.
- D-Phenylalanine <=> Phenylpyruvate. D-Phenylalanine + H2O + Quinone <=> Phenylpyruvate + Ammonia + Hydroquinone (R01374, EC 1.4.5.1). Catalysed by D-amino-acid dehydrogenase: DY252_13565.
- Phenylpyruvate <=> 2-Hydroxyphenylacetate. Phenylpyruvate + Oxygen <=> 2-Hydroxyphenylacetate + CO2 (R01372, EC 1.13.11.27). Catalysed by 4-hydroxyphenylpyruvate dioxygenase: hppD.
- D-Phenylalanine <=> Phenylpyruvate. D-Phenylalanine + 2-Oxoglutarate <=> Phenylpyruvate + D-Glutamate (R01582, EC 2.6.1.21). Catalysed by D-alanine transaminase: DY252_16415.
- 2-Phenylacetamide <=> Phenylacetic acid. 2-Phenylacetamide + H2O <=> Phenylacetic acid + Ammonia (R02540, EC 3.5.1.4). Catalysed by amidase: DY252_00160.
- 3-Fumarylpyruvate <=> Fumarate + Pyruvate. 3-Fumarylpyruvate + H2O <=> Fumarate + Pyruvate (R01085, EC 3.7.1.20). Catalysed by fumarylpyruvate hydrolase: DY252_18520.
- L-Phenylalanine <=> 2-Phenylacetamide. L-Phenylalanine + Oxygen <=> 2-Phenylacetamide + CO2 (R00698, EC 1.11.1.21). Catalysed by catalase-peroxidase: katG (DY252_15880).
- L-Phenylalanine <=> L-Tyrosine. Tetrahydrobiopterin + L-Phenylalanine + Oxygen <=> Dihydrobiopterin + L-Tyrosine + H2O (R01795, EC 1.14.16.1). Catalysed by phenylalanine-4-hydroxylase: DY252_03690.
- Mandelonitrile <=> Prunasin. Prunasin + H2O <=> Mandelonitrile + D-Glucose (R02558, EC 3.2.1.21). Catalysed by beta-glucosidase: DY252_01185.
- Prunasin <=> Amygdalin. Prunasin + D-Glucose <=> Amygdalin + H2O (R02985, EC 3.2.1.21). Catalysed by beta-glucosidase: DY252_01185.
- Quercetin <=> Isoquercitrin. Isoquercitrin + H2O <=> Quercetin + beta-D-Glucose (R13065, EC 3.2.1.21). Catalysed by beta-glucosidase: DY252_01185.
- Ferulate <=> Feruloyl-CoA. Ferulate + CoA + ATP <=> Feruloyl-CoA + Products of ATP breakdown (R05744, EC 6.2.1.34). Catalysed by trans-feruloyl-CoA synthase: DY252_19165.
- 4-Coumaryl alcohol <=> p-Hydroxyphenyl lignin (R04007, EC 1.11.1.21). Catalysed by catalase-peroxidase: katG.
- Coniferyl alcohol <=> Guaiacyl lignin (R02596, EC 1.11.1.21). Catalysed by catalase-peroxidase: katG.
- Sinapyl alcohol <=> Syringyl lignin (R03919, EC 1.11.1.21). Catalysed by catalase-peroxidase: katG.
- Itaconate <=> Itaconyl-CoA. ATP + Itaconate + CoA <=> ADP + Orthophosphate + Itaconyl-CoA (R02404, EC 6.2.1.5). Catalysed by succinyl-CoA synthetase alpha subunit: DY252_20340; succinyl-CoA synthetase beta subunit: DY252_20335.
- Glycerone phosphate <=> Methylglyoxal. Glycerone phosphate <=> Methylglyoxal + Orthophosphate (R01016, EC 4.2.3.3). Catalysed by methylglyoxal synthase: DY252_20360.
- 2-Deoxy-5-keto-D-gluconic acid 6-phosphate <=> 2-Deoxy-5-keto-D-gluconic acid. 2-Deoxy-5-keto-D-gluconic acid + ATP <=> 2-Deoxy-5-keto-D-gluconic acid 6-phosphate + ADP (R05661, EC 2.7.1.92). Catalysed by 5-dehydro-2-deoxygluconokinase: iolC (DY252_06130).
- D-Fructose 6-phosphate <=> D-Fructose 1,6-bisphosphate. Diphosphate + D-Fructose 6-phosphate <=> Orthophosphate + D-Fructose 1,6-bisphosphate (R00764, EC 2.7.1.90). Catalysed by ATP-dependent phosphofructokinase / diphosphate-dependent phosphofructokinase: DY252_07415.
- D-Ribulose 5-phosphate <=> D-Ribulose. ATP + D-Ribulose <=> ADP + D-Ribulose 5-phosphate (R01526, EC 2.7.1.47). Catalysed by D-ribulokinase: DY252_16355.
- D-Ribulose <=> Ribitol. Ribitol + NAD+ <=> D-Ribulose + NADH + H+ (R01895, EC 1.1.1.56). Catalysed by ribitol 2-dehydrogenase: DY252_05880.
- GTP <=> GMP. GTP + H2O <=> GMP + Diphosphate (R00426, EC 3.6.1.9). Catalysed by nucleoside triphosphate diphosphatase: DY252_12730.
- GTP <=> Guanosine 3'-diphosphate 5'-triphosphate. ATP + GTP <=> AMP + Guanosine 3'-diphosphate 5'-triphosphate (R00429, EC 2.7.6.5). Catalysed by GTP diphosphokinase / guanosine-3',5'-bis(diphosphate) 3'-diphosphatase: DY252_01575, DY252_13090.
- Guanosine 3'-diphosphate 5'-triphosphate <=> Guanosine 3',5'-bis(diphosphate). Guanosine 3'-diphosphate 5'-triphosphate + H2O <=> Guanosine 3',5'-bis(diphosphate) + Orthophosphate (R03409, EC 3.6.1.11, 3.6.1.40). Catalysed by exopolyphosphatase / guanosine-5'-triphosphate,3'-diphosphate pyrophosphatase: DY252_08515, ppx (DY252_09510).
- Guanosine 3',5'-bis(diphosphate) <=> GDP. Guanosine 3',5'-bis(diphosphate) + H2O <=> GDP + Diphosphate (R00336, EC 3.1.7.2). Catalysed by GTP diphosphokinase / guanosine-3',5'-bis(diphosphate) 3'-diphosphatase: DY252_01575, DY252_13090.
- GDP <=> GTP. GTP + Pyruvate <=> GDP + Phosphoenolpyruvate (R00430, EC 2.7.1.40). Catalysed by pyruvate kinase: pyk.
- GTP <=> 3',5'-Cyclic GMP. GTP <=> 3',5'-Cyclic GMP + Diphosphate (R00434, EC 4.6.1.1). Catalysed by adenylate cyclase: DY252_00730, DY252_01270, DY252_02055, DY252_05495, DY252_07475, DY252_11280, DY252_15725, DY252_18050, DY252_21795.
- Guanine <=> GMP. GMP + Diphosphate <=> Guanine + 5-Phospho-alpha-D-ribose 1-diphosphate (R01229, EC 2.4.2.22, 2.4.2.8). Catalysed by hypoxanthine phosphoribosyltransferase: hpt (DY252_14070); xanthine phosphoribosyltransferase: DY252_21605.
- Xanthine <=> Xanthosine 5'-phosphate. Xanthosine 5'-phosphate + Diphosphate <=> Xanthine + 5-Phospho-alpha-D-ribose 1-diphosphate (R02142, EC 2.4.2.22, 2.4.2.8). Catalysed by hypoxanthine phosphoribosyltransferase: hpt; xanthine phosphoribosyltransferase: DY252_21605.
- Xanthosine 5'-phosphate <=> Xanthosine. Xanthosine 5'-phosphate + H2O <=> Xanthosine + Orthophosphate (R02719, EC 3.1.3.5). Catalysed by 5'/3'-nucleotidase: surE; 5'-nucleotidase / UDP-sugar diphosphatase: DY252_11805.
- Xanthosine <=> Xanthine. Xanthosine + Orthophosphate <=> Xanthine + alpha-D-Ribose 1-phosphate (R02297, EC 2.4.2.1). Catalysed by purine-nucleoside phosphorylase: DY252_11835.
- dGTP <=> dGMP. dGTP + H2O <=> dGMP + Diphosphate (R01855, EC 3.6.1.-). Catalysed by XTP/dITP diphosphohydrolase: rdgB (DY252_01840).
- dGTP <=> Deoxyguanosine. dGTP + H2O <=> Deoxyguanosine + Triphosphate (R01856, EC 3.1.5.1). Catalysed by dGTPase: DY252_18010, DY252_18490.
- Deoxyguanosine <=> dGMP. dGMP + H2O <=> Deoxyguanosine + Orthophosphate (R01968, EC 3.1.3.5). Catalysed by 5'/3'-nucleotidase: surE; 5'-nucleotidase / UDP-sugar diphosphatase: DY252_11805.
- Deoxyguanosine <=> Guanine. Deoxyguanosine + Orthophosphate <=> Guanine + 2-Deoxy-D-ribose 1-phosphate (R01969, EC 2.4.2.1). Catalysed by purine-nucleoside phosphorylase: DY252_11835.
- Dihydrofolate <=> Folate. Dihydrofolate + NAD+ <=> Folate + NADH + H+ (R02235, EC 1.5.1.3). Catalysed by dihydrofolate reductase: DY252_08300.
- Folate <=> Tetrahydrofolate. Tetrahydrofolate + 2 NAD+ <=> Folate + 2 NADH + 2 H+ (R00937, EC 1.5.1.3). Catalysed by dihydrofolate reductase: DY252_08300.
- Tetrahydrofolate <=> 10-Formyltetrahydrofolate. 10-Formyltetrahydrofolate + H2O <=> Formate + Tetrahydrofolate (R00944, EC 3.5.1.10). Catalysed by formyltetrahydrofolate deformylase: purU (DY252_08030), purU (DY252_20705).
- Folinic acid <=> 5,10-Methenyltetrahydrofolate. ATP + Folinic acid + H+ <=> ADP + Orthophosphate + 5,10-Methenyltetrahydrofolate (R02301, EC 6.3.3.2). Catalysed by 5-formyltetrahydrofolate cyclo-ligase: DY252_15325.
- Tetrahydrofolate <=> 10-Formyltetrahydrofolate. L-Methionyl-tRNA + 10-Formyltetrahydrofolate <=> Tetrahydrofolate + N-Formylmethionyl-tRNA (R03940, EC 2.1.2.9). Catalysed by methionyl-tRNA formyltransferase: DY252_21940.
- Tetrahydrofolate <=> 5,10-Methenyltetrahydrofolate. 5'-Phosphoribosylglycinamide + 5,10-Methenyltetrahydrofolate + H2O <=> 5'-Phosphoribosyl-N-formylglycinamide + Tetrahydrofolate (R04326, EC 2.1.2.2). Catalysed by phosphoribosylglycinamide formyltransferase 1: DY252_09425.
- Folate <=> Tetrahydrofolate. Tetrahydrofolate + 2 NADP+ <=> Folate + 2 NADPH + 2 H+ (R00940, EC 1.5.1.3). Catalysed by dihydrofolate reductase: DY252_08300.
- Dihydrofolate <=> Folate. Dihydrofolate + NADP+ <=> Folate + NADPH + H+ (R02236, EC 1.5.1.3). Catalysed by dihydrofolate reductase: DY252_08300.
- L-Methionine <=> Methanethiol. O-Acetyl-L-homoserine + Methanethiol <=> L-Methionine + Acetate (R00651, EC 2.5.1.49). Catalysed by O-acetylhomoserine (thiol)-lyase: DY252_12955.
- Thiosulfate <=> Sulfite. Thiosulfate + Cyanide ion <=> Sulfite + Thiocyanate (R01931, EC 2.8.1.1). Catalysed by thiosulfate/3-mercaptopyruvate sulfurtransferase: DY252_08140, DY252_11180.
- AMP <=> Adenine. AMP + H2O <=> Adenine + D-Ribose 5-phosphate (R00182, EC 3.2.2.4). Catalysed by AMP nucleosidase: DY252_18355.
- Adenosine <=> Adenine. Adenosine + Orthophosphate <=> Adenine + alpha-D-Ribose 1-phosphate (R01561, EC 2.4.2.1). Catalysed by purine-nucleoside phosphorylase: DY252_11835; purine-nucleoside/S-methyl-5'-thioadenosine phosphorylase / adenosine deaminase: pgeF.
- AMP <=> Adenine. AMP + Diphosphate <=> Adenine + 5-Phospho-alpha-D-ribose 1-diphosphate (R00190, EC 2.4.2.7). Catalysed by adenine phosphoribosyltransferase: DY252_11015.
- ATP <=> AMP. ATP + H2O <=> AMP + Diphosphate (R00087, EC 3.6.1.9). Catalysed by nucleoside triphosphate diphosphatase: DY252_12730.
- ATP <=> 3',5'-Cyclic AMP. ATP <=> 3',5'-Cyclic AMP + Diphosphate (R00089, EC 4.6.1.1). Catalysed by adenylate cyclase: DY252_00730, DY252_01270, DY252_02055, DY252_05495, DY252_07475, DY252_11280, DY252_15725, DY252_18050, DY252_21795.
- 3',5'-Cyclic AMP <=> AMP. 3',5'-Cyclic AMP + H2O <=> AMP (R00191, EC 3.1.4.53). Catalysed by 3',5'-cyclic-AMP phosphodiesterase: DY252_06685, DY252_10460.
- dATP <=> dADP. dATP + Pyruvate <=> dADP + Phosphoenolpyruvate (R01138, EC 2.7.1.40). Catalysed by pyruvate kinase: pyk.
- dADP <=> dAMP. ATP + dAMP <=> ADP + dADP (R01547, EC 2.7.4.3). Catalysed by adenylate kinase: DY252_09075, DY252_16995.
- dAMP <=> Deoxyadenosine. dAMP + H2O <=> Deoxyadenosine + Orthophosphate (R02088, EC 3.1.3.5). Catalysed by 5'/3'-nucleotidase: surE; 5'-nucleotidase / UDP-sugar diphosphatase: DY252_11805.
- Deoxyadenosine <=> Deoxyinosine. Deoxyadenosine + H2O <=> Deoxyinosine + Ammonia (R02556, EC 3.5.4.4). Catalysed by adenosine deaminase: DY252_14570.
- Deoxyadenosine <=> Adenine. Deoxyadenosine + Orthophosphate <=> Adenine + 2-Deoxy-D-ribose 1-phosphate (R02557, EC 2.4.2.1). Catalysed by purine-nucleoside phosphorylase: DY252_11835.
- Methanesulfonic acid <=> Sulfite. Methanesulfonic acid + Reduced FMN + Oxygen <=> FMN + Sulfite + H2O + Formaldehyde (R10206, EC 1.14.14.34, 1.14.14.5). Catalysed by FMN reductase: DY252_07605; alkanesulfonate monooxygenase: ssuD (DY252_07595).
- L-Methionine <=> Methanethiol. L-Methionine + H2O <=> Methanethiol + Ammonia + 2-Oxobutanoate (R00654, EC 4.4.1.11). Catalysed by methionine-gamma-lyase: DY252_03345.
- L-Methionine <=> L-Methionine S-oxide. L-Methionine + Thioredoxin disulfide + H2O <=> L-Methionine S-oxide + Thioredoxin (R02025, EC 1.8.4.14). Catalysed by L-methionine (R)-S-oxide reductase: DY252_12285.
- Cob(I)yrinate a,c diamide <=> Adenosyl cobyrinate a,c diamide. Cob(I)yrinate a,c diamide + ATP <=> Adenosyl cobyrinate a,c diamide + Triphosphate (R05220, EC 2.5.1.17). Catalysed by cob(I)alamin adenosyltransferase: DY252_04150; cob(I)alamin adenosyltransferase: cobO.
- 1-(5'-Phosphoribosyl)-5-amino-4-imidazolecarboxamide <=> 5-Amino-4-imidazolecarboxyamide. 1-(5'-Phosphoribosyl)-5-amino-4-imidazolecarboxamide + Diphosphate <=> 5-Amino-4-imidazolecarboxyamide + 5-Phospho-alpha-D-ribose 1-diphosphate (R04378, EC 2.4.2.7). Catalysed by adenine phosphoribosyltransferase: DY252_11015.
- Hypoxanthine <=> Adenine. Adenine + H2O <=> Hypoxanthine + Ammonia (R01244, EC 3.5.4.2). Catalysed by adenine deaminase: ade (DY252_01265).
- Hypoxanthine <=> Deoxyinosine. Deoxyinosine + Orthophosphate <=> Hypoxanthine + 2-Deoxy-D-ribose 1-phosphate (R02748, EC 2.4.2.1). Catalysed by purine-nucleoside phosphorylase: DY252_11835.
- IMP <=> Hypoxanthine. IMP + Diphosphate <=> Hypoxanthine + 5-Phospho-alpha-D-ribose 1-diphosphate (R01132, EC 2.4.2.8). Catalysed by hypoxanthine phosphoribosyltransferase: hpt.
- Dimethylallyl diphosphate <=> tRNA containing 6-isopentenyladenosine. Dimethylallyl diphosphate + tRNA adenine <=> Diphosphate + tRNA containing 6-isopentenyladenosine (R01122, EC 2.5.1.75). Catalysed by tRNA dimethylallyltransferase: miaA (DY252_07005).
- 3-Methyl-2-oxobutanoic acid <=> L-Valine. L-Valine + H2O + NAD+ <=> 3-Methyl-2-oxobutanoic acid + Ammonia + NADH + H+ (R01434, EC 1.4.1.9). Catalysed by leucine dehydrogenase: DY252_15050.
- (S)-3-Methyl-2-oxopentanoic acid <=> L-Isoleucine. L-Isoleucine + NAD+ + H2O <=> (S)-3-Methyl-2-oxopentanoic acid + Ammonia + NADH + H+ (R02196, EC 1.4.1.9). Catalysed by leucine dehydrogenase: DY252_15050.
- D-Fructose <=> D-Fructose 6-phosphate. ATP + D-Fructose <=> ADP + D-Fructose 6-phosphate (R00760, EC 2.7.1.4). Catalysed by fructokinase: DY252_13680.
- D-Fructose 1-phosphate <=> Glycerone phosphate. D-Fructose 1-phosphate <=> Glycerone phosphate + D-Glyceraldehyde (R02568, EC 4.1.2.13). Catalysed by fructose-bisphosphate aldolase, class II: DY252_12250.
- D-Mannose <=> D-Mannose 6-phosphate. Protein N(pi)-phospho-L-histidine + D-Mannose <=> Protein histidine + D-Mannose 6-phosphate (R02630, EC 2.7.1.191). Catalysed by mannose PTS system EIIA component: DY252_21865.
- alpha-D-Glucose <=> beta-D-Glucose (R01602, EC 5.1.3.3). Catalysed by aldose 1-epimerase: DY252_14205, DY252_16340.
